Fatty acid activation (cytosolic) in Homo sapiens
Subsystem of HealthyGEM (ssbio/Alveolar-Macrophage), a genome-scale metabolic model of Homo sapiens. It holds 67 reactions and 13 genes.

1. Butanoate:CoA ligase (AMP-forming), EC 6.2.1.2
   ATP + butyrate + CoA -> AMP + butyryl-CoA + PPi  (cytosol)
   Genes: ACSM3 or ACSM1 or ACSM5 or ACSM2A

2. MAR00165, EC 6.2.1.2
   ATP + CoA + valeric acid -> AMP + pentanoyl-CoA + PPi  (cytosol)
   Genes: ACSM3 or ACSM1 or ACSM5 or ACSM2A

3. MAR00168, EC 6.2.1.2
   ATP + CoA + hexanoic acid -> AMP + hexanoyl-CoA + PPi  (cytosol)
   Genes: ACSM3 or ACSM1 or ACSM5 or ACSM2A

4. MAR00171, EC 6.2.1.2
   ATP + CoA + heptylic acid -> AMP + heptanoyl-CoA + PPi  (cytosol)
   Genes: ACSM3 or ACSM1 or ACSM5 or ACSM2A

5. MAR00174, EC 6.2.1.2
   ATP + CoA + octanoic acid -> AMP + octanoyl-CoA + PPi  (cytosol)
   Genes: ACSM3 or ACSM1 or ACSM5 or ACSM2A

6. MAR00177, EC 6.2.1.2
   ATP + CoA + nonanoic acid -> AMP + nonanoyl-CoA + PPi  (cytosol)
   Genes: ACSM3 or ACSM1 or ACSM5 or ACSM2A

7. MAR00180, EC 6.2.1.2
   ATP + CoA + decanoic acid -> AMP + decanoyl-CoA + PPi  (cytosol)
   Genes: ACSM3 or ACSM1 or ACSM5 or ACSM2A

8. MAR00184, EC 6.2.1.2
   ATP + CoA + undecylic acid -> AMP + PPi + undecanoyl-CoA  (cytosol)
   Genes: ACSM3 or ACSM1 or ACSM5 or ACSM2A

9. MAR00188, EC 6.2.1.3
   ATP + CoA + lauric acid -> AMP + lauroyl-CoA + PPi  (cytosol)
   Genes: ACSL4 or ACSBG1 or ACSL3 or ACSBG2 or SLC27A2 or ACSL1 or ACSL6 or ACSL5

10. MAR00192, EC 6.2.1.3
   ATP + CoA + tridecylic acid -> AMP + PPi + tridecanoyl-CoA  (cytosol)
   Genes: ACSL4 or ACSBG1 or ACSL3 or ACSBG2 or SLC27A2 or ACSL1 or ACSL6 or ACSL5

11. MAR00196, EC 6.2.1.3
   ATP + CoA + myristic acid -> AMP + myristoyl-CoA + PPi  (cytosol)
   Genes: ACSL4 or ACSBG1 or ACSL3 or ACSBG2 or SLC27A2 or ACSL1 or ACSL6 or ACSL5

12. MAR00200, EC 6.2.1.3
   (9E)-tetradecenoic acid + ATP + CoA -> (9E)-tetradecenoyl-CoA + AMP + PPi  (cytosol)
   Genes: ACSL4 or ACSBG1 or ACSL3 or ACSBG2 or SLC27A2 or ACSL1 or ACSL6 or ACSL5

13. MAR00204, EC 6.2.1.3
   (7Z)-tetradecenoic acid + ATP + CoA -> (7Z)-tetradecenoyl-CoA + AMP + PPi  (cytosol)
   Genes: ACSL4 or ACSBG1 or ACSL3 or ACSBG2 or SLC27A2 or ACSL1 or ACSL6 or ACSL5

14. MAR00209, EC 6.2.1.3
   ATP + CoA + physeteric acid -> 5-tetradecenoyl-CoA + AMP + PPi  (cytosol)
   Genes: ACSL4 or ACSBG1 or ACSL3 or ACSBG2 or SLC27A2 or ACSL1 or ACSL6 or ACSL5

15. MAR00213, EC 6.2.1.3
   ATP + CoA + pentadecylic acid -> AMP + pentadecanoyl-CoA + PPi  (cytosol)
   Genes: ACSL4 or ACSBG1 or ACSL3 or ACSBG2 or SLC27A2 or ACSL1 or ACSL6 or ACSL5

16. Palmitate:CoA ligase (AMP-forming), EC 6.2.1.3
   ATP + CoA + palmitate -> AMP + palmitoyl-CoA + PPi  (cytosol)
   Genes: ACSL4 or ACSBG1 or ACSL3 or ACSBG2 or SLC27A2 or ACSL1 or ACSL6 or ACSL5
   Evidence: PMID 8584017, 10548543, 17379924, 17681178

17. MAR00226, EC 6.2.1.3
   ATP + CoA + palmitolate -> AMP + palmitoleoyl-CoA + PPi  (cytosol)
   Genes: ACSL4 or ACSBG1 or ACSL3 or ACSBG2 or SLC27A2 or ACSL1 or ACSL6 or ACSL5
   Evidence: PMID 8584017, 9784915, 10479480

18. MAR00233, EC 6.2.1.3
   7-palmitoleic acid + ATP + CoA -> 7-hexadecenoyl-CoA + AMP + PPi  (cytosol)
   Genes: ACSL4 or ACSBG1 or ACSL3 or ACSBG2 or SLC27A2 or ACSL1 or ACSL6 or ACSL5

19. MAR00237, EC 6.2.1.3
   ATP + CoA + margaric acid -> AMP + heptadecanoyl-CoA + PPi  (cytosol)
   Genes: ACSL4 or ACSBG1 or ACSL3 or ACSBG2 or SLC27A2 or ACSL1 or ACSL6 or ACSL5

20. MAR00241, EC 6.2.1.3
   (10Z)-heptadecenoic acid + ATP + CoA -> (10Z)-heptadecenoyl-CoA + AMP + PPi  (cytosol)
   Genes: ACSL4 or ACSBG1 or ACSL3 or ACSBG2 or SLC27A2 or ACSL1 or ACSL6 or ACSL5

21. MAR00245, EC 6.2.1.3
   9-heptadecylenic acid + ATP + CoA -> 9-heptadecenoyl-CoA + AMP + PPi  (cytosol)
   Genes: ACSL4 or ACSBG1 or ACSL3 or ACSBG2 or SLC27A2 or ACSL1 or ACSL6 or ACSL5

22. MAR00249, EC 6.2.1.3
   ATP + CoA + stearate -> AMP + PPi + stearoyl-CoA  (cytosol)
   Genes: ACSL4 or ACSBG1 or ACOT2 or ACSL3 or ACSBG2 or SLC27A2 or ACSL1 or ACSL6 or ACSL5
   Evidence: PMID 8584017

23. MAR00255, EC 6.2.1.3
   (13Z)-octadecenoic acid + ATP + CoA -> (13Z)-octadecenoyl-CoA + AMP + PPi  (cytosol)
   Genes: ACSL4 or ACSBG1 or ACSL3 or ACSBG2 or SLC27A2 or ACSL1 or ACSL6 or ACSL5

24. MAR00259, EC 6.2.1.3
   ATP + cis-vaccenic acid + CoA -> AMP + cis-vaccenoyl-CoA + PPi  (cytosol)
   Genes: ACSL4 or ACSBG1 or ACSL3 or ACSBG2 or SLC27A2 or ACSL1 or ACSL6 or ACSL5

25. MAR00263, EC 6.2.1.3
   ATP + CoA + oleate -> AMP + oleoyl-CoA + PPi  (cytosol)
   Genes: ACSL4 or ACSBG1 or ACSL3 or ACSBG2 or SLC27A2 or ACSL1 or ACSL6 or ACSL5
   Evidence: PMID 8584017

26. MAR00267, EC 6.2.1.3
   ATP + CoA + elaidate -> (9E)-octadecenoyl-CoA + AMP + PPi  (cytosol)
   Genes: ACSL4 or ACSBG1 or ACSL3 or ACSBG2 or SLC27A2 or ACSL1 or ACSL6 or ACSL5

27. MAR00271, EC 6.2.1.3
   (7Z)-octadecenoic acid + ATP + CoA -> (13Z)-octadecenoyl-CoA + AMP + PPi  (cytosol)
   Genes: ACSL4 or ACSBG1 or ACSL3 or ACSBG2 or SLC27A2 or ACSL1 or ACSL6 or ACSL5

28. MAR00275, EC 6.2.1.3
   (6Z,9Z)-octadecadienoic acid + ATP + CoA -> (6Z,9Z)-octadecadienoyl-CoA + AMP + PPi  (cytosol)
   Genes: ACSL4 or ACSBG1 or ACSL3 or ACSBG2 or SLC27A2 or ACSL1 or ACSL6 or ACSL5

29. MAR00279, EC 6.2.1.3
   ATP + CoA + nonadecylic acid -> AMP + nonadecanoyl-CoA + PPi  (cytosol)
   Genes: ACSL4 or ACSBG1 or ACSL3 or ACSBG2 or SLC27A2 or ACSL1 or ACSL6 or ACSL5

30. MAR00283, EC 6.2.1.3
   ATP + CoA + eicosanoate -> AMP + eicosanoyl-CoA + PPi  (cytosol)
   Genes: ACSL4 or ACSBG1 or ACSL3 or ACSBG2 or SLC27A2 or ACSL1 or ACSL6 or ACSL5

31. MAR00289, EC 6.2.1.3
   (13Z)-eicosenoic acid + ATP + CoA -> (13Z)-eicosenoyl-CoA + AMP + PPi  (cytosol)
   Genes: ACSL4 or ACSBG1 or ACSL3 or ACSBG2 or SLC27A2 or ACSL1 or ACSL6 or ACSL5

32. MAR00293, EC 6.2.1.3
   ATP + cis-gondoic acid + CoA -> (11Z)-eicosenoyl-CoA + AMP + PPi  (cytosol)
   Genes: ACSL4 or ACSBG1 or ACSL3 or ACSBG2 or SLC27A2 or ACSL1 or ACSL6 or ACSL5

33. MAR00297, EC 6.2.1.3
   9-eicosenoic acid + ATP + CoA -> 9-eicosenoyl-CoA + AMP + PPi  (cytosol)
   Genes: ACSL4 or ACSBG1 or ACSL3 or ACSBG2 or SLC27A2 or ACSL1 or ACSL6 or ACSL5

34. MAR00301, EC 6.2.1.3
   8,11-eicosadienoic acid + ATP + CoA -> (8Z,11Z)-eicosadienoyl-CoA + AMP + PPi  (cytosol)
   Genes: ACSL4 or ACSBG1 or ACSL3 or ACSBG2 or SLC27A2 or ACSL1 or ACSL6 or ACSL5

35. MAR00305, EC 6.2.1.3
   ATP + CoA + mead acid -> (5Z,8Z,11Z)-eicosatrienoyl-CoA + AMP + PPi  (cytosol)
   Genes: ACSL4 or ACSBG1 or ACSL3 or ACSBG2 or SLC27A2 or ACSL1 or ACSL6 or ACSL5

36. MAR00309, EC 6.2.1.3
   ATP + CoA + heneicosanoic acid -> AMP + heneicosanoyl-CoA + PPi  (cytosol)
   Genes: ACSL4 or ACSBG1 or ACSL3 or ACSBG2 or SLC27A2 or ACSL1 or ACSL6 or ACSL5

37. MAR00313, EC 6.2.1.3
   ATP + behenic acid + CoA -> AMP + docosanoyl-CoA + PPi  (cytosol)
   Genes: ACSL4 or ACSBG1 or ACSL3 or ACSBG2 or SLC27A2 or ACSL1 or ACSL6 or ACSL5

38. MAR00319, EC 6.2.1.3
   ATP + cis-erucic acid + CoA -> (13Z)-docosenoyl-CoA + AMP + PPi  (cytosol)
   Genes: ACSL4 or ACSBG1 or ACSL3 or ACSBG2 or SLC27A2 or ACSL1 or ACSL6 or ACSL5

39. MAR00323, EC 6.2.1.3
   ATP + cis-cetoleic acid + CoA -> (11Z)-docosenoyl-CoA + AMP + PPi  (cytosol)
   Genes: ACSL4 or ACSBG1 or ACSL3 or ACSBG2 or SLC27A2 or ACSL1 or ACSL6 or ACSL5

40. MAR00327, EC 6.2.1.3
   ATP + CoA + tricosanoic acid -> AMP + PPi + tricosanoyl-CoA  (cytosol)
   Genes: ACSL4 or ACSBG1 or ACSL3 or ACSBG2 or SLC27A2 or ACSL1 or ACSL6 or ACSL5

41. MAR00331, EC 6.2.1.3
   ATP + CoA + lignocerate -> AMP + PPi + tetracosanoyl-CoA  (cytosol)
   Genes: ACSL4 or ACSBG1 or ACSL3 or ACSBG2 or SLC27A2 or ACSL1 or ACSL6 or ACSL5

42. MAR00337, EC 6.2.1.3
   ATP + CoA + nervonic acid -> (15Z)-tetracosenoyl-CoA + AMP + PPi  (cytosol)
   Genes: ACSL4 or ACSBG1 or ACSL3 or ACSBG2 or SLC27A2 or ACSL1 or ACSL6 or ACSL5

43. MAR00341, EC 6.2.1.3
   ATP + cerotic acid + CoA -> AMP + hexacosanoyl-CoA + PPi  (cytosol)
   Genes: ACSL4 or ACSBG1 or ACSL3 or ACSBG2 or SLC27A2 or ACSL1 or ACSL6 or ACSL5

44. MAR00345, EC 6.2.1.3
   ATP + CoA + ximenic acid -> AMP + hexacosenoyl-CoA + PPi  (cytosol)
   Genes: ACSL4 or ACSBG1 or ACSL3 or ACSBG2 or SLC27A2 or ACSL1 or ACSL6 or ACSL5

45. MAR00349, EC 6.2.1.3
   ATP + CoA + linolenate -> AMP + linolenoyl-CoA + PPi  (cytosol)
   Genes: ACSL4 or ACSBG1 or ACSL3 or ACSBG2 or SLC27A2 or ACSL1 or ACSL6 or ACSL5

46. MAR00353, EC 6.2.1.3
   ATP + CoA + stearidonic acid -> (6Z,9Z,12Z,15Z)-octadecatetraenoyl-CoA + AMP + PPi  (cytosol)
   Genes: ACSL4 or ACSBG1 or ACSL3 or ACSBG2 or SLC27A2 or ACSL1 or ACSL6 or ACSL5

47. MAR00357, EC 6.2.1.3
   ATP + CoA + omega-3-arachidonic acid -> (8Z,11Z,14Z,17Z)-eicosatetraenoyl-CoA + AMP + PPi  (cytosol)
   Genes: ACSL4 or ACSBG1 or ACSL3 or ACSBG2 or SLC27A2 or ACSL1 or ACSL6 or ACSL5

48. MAR00361, EC 6.2.1.3
   ATP + CoA + EPA -> (5Z,8Z,11Z,14Z,17Z)-eicosapentaenoyl-CoA + AMP + PPi  (cytosol)
   Genes: ACSL4 or ACSBG1 or ACSL3 or ACSBG2 or SLC27A2 or ACSL1 or ACSL6 or ACSL5
   Evidence: PMID 10479480, 9784915

49. MAR00365, EC 6.2.1.3
   ATP + CoA + DPA -> (7Z,10Z,13Z,16Z,19Z)-docosapentaenoyl-CoA + AMP + PPi  (cytosol)
   Genes: ACSL4 or ACSBG1 or ACSL3 or ACSBG2 or SLC27A2 or ACSL1 or ACSL6 or ACSL5

50. MAR00369, EC 6.2.1.3
   (9Z,12Z,15Z,18Z,21Z)-TPA + ATP + CoA -> (9Z,12Z,15Z,18Z,21Z)-tetracosapentaenoyl-CoA + AMP + PPi  (cytosol)
   Genes: ACSL4 or ACSBG1 or ACSL3 or ACSBG2 or SLC27A2 or ACSL1 or ACSL6 or ACSL5

51. MAR00373, EC 6.2.1.3
   (6Z,9Z,12Z,15Z,18Z,21Z)-THA + ATP + CoA -> (6Z,9Z,12Z,15Z,18Z,21Z)-tetracosahexaenoyl-CoA + AMP + PPi  (cytosol)
   Genes: ACSL4 or ACSBG1 or ACSL3 or ACSBG2 or SLC27A2 or ACSL1 or ACSL6 or ACSL5
   Evidence: PMID 9784915

52. MAR00377, EC 6.2.1.3
   ATP + CoA + DHA -> (4Z,7Z,10Z,13Z,16Z,19Z)-docosahexaenoyl-CoA + AMP + PPi  (cytosol)
   Genes: ACSL4 or ACSBG1 or ACSL3 or ACSBG2 or SLC27A2 or ACSL1 or ACSL6 or ACSL5

53. MAR00381, EC 6.2.1.3
   (11Z,14Z,17Z)-eicosatrienoic acid + ATP + CoA -> (11Z,14Z,17Z)-eicosatrienoyl-CoA + AMP + PPi  (cytosol)
   Genes: ACSL4 or ACSBG1 or ACSL3 or ACSBG2 or SLC27A2 or ACSL1 or ACSL6 or ACSL5

54. MAR00385, EC 6.2.1.3
   13,16,19-docosatrienoic acid + ATP + CoA -> 13,16,19-docosatrienoyl-CoA + AMP + PPi  (cytosol)
   Genes: ACSL4 or ACSBG1 or ACSL3 or ACSBG2 or SLC27A2 or ACSL1 or ACSL6 or ACSL5

55. MAR00389, EC 6.2.1.3
   10,13,16,19-docosatetraenoic acid + ATP + CoA -> 10,13,16,19-docosatetraenoyl-CoA + AMP + PPi  (cytosol)
   Genes: ACSL4 or ACSBG1 or ACSL3 or ACSBG2 or SLC27A2 or ACSL1 or ACSL6 or ACSL5

56. MAR00393, EC 6.2.1.3
   12,15,18,21-tetracosatetraenoic acid + ATP + CoA -> 12,15,18,21-tetracosatetraenoyl-CoA + AMP + PPi  (cytosol)
   Genes: ACSL4 or ACSBG1 or ACSL3 or ACSBG2 or SLC27A2 or ACSL1 or ACSL6 or ACSL5

57. MAR00397, EC 6.2.1.3
   ATP + CoA + linoleate -> AMP + linoleoyl-CoA + PPi  (cytosol)
   Genes: ACSL4 or ACSBG1 or ACSL3 or ACSBG2 or SLC27A2 or ACSL1 or ACSL6 or ACSL5
   Evidence: PMID 8584017

58. MAR00401, EC 6.2.1.3
   ATP + CoA + gamma-linolenate -> AMP + gamma-linolenoyl-CoA + PPi  (cytosol)
   Genes: ACSL4 or ACSBG1 or ACSL3 or ACSBG2 or SLC27A2 or ACSL1 or ACSL6 or ACSL5
   Evidence: PMID 8584017

59. MAR00405, EC 6.2.1.3
   ATP + CoA + dihomo-gamma-linolenate -> AMP + dihomo-gamma-linolenoyl-CoA + PPi  (cytosol)
   Genes: ACSL4 or ACSBG1 or ACSL3 or ACSBG2 or SLC27A2 or ACSL1 or ACSL6 or ACSL5

60. Arachidonate:CoA ligase (AMP-forming), EC 6.2.1.3
   arachidonate + ATP + CoA -> AMP + arachidonyl-CoA + PPi  (cytosol)
   Genes: ACSL4 or ACSBG1 or ACSL3 or ACSBG2 or SLC27A2 or ACSL1 or ACSL6 or ACSL5
   Evidence: PMID 8584017, 12525535, 11889465

61. MAR00413, EC 6.2.1.3
   adrenic acid + ATP + CoA -> (7Z,10Z,13Z,16Z)-docosatetraenoyl-CoA + AMP + PPi  (cytosol)
   Genes: ACSL4 or ACSBG1 or ACSL3 or ACSBG2 or SLC27A2 or ACSL1 or ACSL6 or ACSL5

62. MAR00417, EC 6.2.1.3
   (9Z,12Z,15Z,18Z)-TTA + ATP + CoA -> (9Z,12Z,15Z,18Z)-tetracosatetraenoyl-CoA + AMP + PPi  (cytosol)
   Genes: ACSL4 or ACSBG1 or ACSL3 or ACSBG2 or SLC27A2 or ACSL1 or ACSL6 or ACSL5

63. MAR00421, EC 6.2.1.3
   (6Z,9Z,12Z,15Z,18Z)-TPA + ATP + CoA -> (6Z,9Z,12Z,15Z,18Z)-tetracosapentaenoyl-CoA + AMP + PPi  (cytosol)
   Genes: ACSL4 or ACSBG1 or ACSL3 or ACSBG2 or SLC27A2 or ACSL1 or ACSL6 or ACSL5
   Evidence: PMID 10479480, 9784915

64. MAR00425, EC 6.2.1.3
   (4Z,7Z,10Z,13Z,16Z)-DPA + ATP + CoA -> (4Z,7Z,10Z,13Z,16Z)-docosapentaenoyl-CoA + AMP + PPi  (cytosol)
   Genes: ACSL4 or ACSBG1 or ACSL3 or ACSBG2 or SLC27A2 or ACSL1 or ACSL6 or ACSL5

65. MAR00429, EC 6.2.1.3
   (11Z,14Z)-eicosadienoic acid + ATP + CoA -> (11Z,14Z)-eicosadienoyl-CoA + AMP + PPi  (cytosol)
   Genes: ACSL4 or ACSBG1 or ACSL3 or ACSBG2 or SLC27A2 or ACSL1 or ACSL6 or ACSL5

66. MAR00433, EC 6.2.1.3
   (13Z,16Z)-docosadienoic acid + ATP + CoA -> (13Z,16Z)-docosadienoyl-CoA + AMP + PPi  (cytosol)
   Genes: ACSL4 or ACSBG1 or ACSL3 or ACSBG2 or SLC27A2 or ACSL1 or ACSL6 or ACSL5

67. MAR00437, EC 6.2.1.3
   10,13,16-docosatriynoic acid + ATP + CoA -> 10,13,16-docosatrienoyl-CoA + AMP + PPi  (cytosol)
   Genes: ACSL4 or ACSBG1 or ACSL3 or ACSBG2 or SLC27A2 or ACSL1 or ACSL6 or ACSL5